Biotin metabolism in Clostridium culturomicsense CL 6
Subsystem of AGORA2 Clostridium culturomicsense CL 6, a genome-scale metabolic model of Clostridium culturomicsense CL 6, version 2.01. It holds 5 reactions and 6 genes.

reaction | equation | compartment | EC | gene rule | PMID
AOXSr: 8-amino-7-oxononanoate synthase | L-alanine + H+ + Pimeloyl-CoA <-> 8-Amino-7-oxononanoate + CO2 + CoA | cytosol | 2.3.1.47 | Clostridium_culturomicsense_CL_6.RAST.CDS.861 | -
AMAOTr: adenosylmethionine-8-amino-7-oxononanoate transaminase | 8-Amino-7-oxononanoate + S-Adenosyl-L-methionine <-> S-Adenosyl-4-methylthio-2-oxobutanoate + 7,8-Diaminononanoate | cytosol | 2.6.1.62 | Clostridium_culturomicsense_CL_6.RAST.CDS.864 | -
DBTS: dethiobiotin synthase | ATP + CO2 + 7,8-Diaminononanoate -> ADP + Dethiobiotin + 3 H+ + phosphate | cytosol | 6.3.3.3 | Clostridium_culturomicsense_CL_6.RAST.CDS.956 | -
BTS4: Biotin synthase | S-Adenosyl-L-methionine + Dethiobiotin + Sulfur -> Biotin + 5-Deoxyadenosine + H+ + L-methionine | cytosol | 2.8.1.6 | Clostridium_culturomicsense_CL_6.RAST.CDS.957 | -
BTNCLi: biotin-carboxyl-carrier-protein:carbon-dioxide ligase (ADP-forming) | Holocarboxylase (biotin covalent bound to Lys residue of apoC) + ATP + Bicarbonate -> ADP + Carboxybiotin-carboxyl-carrier protein + H+ + phosphate | cytosol | - | unknown genes and Clostridium_culturomicsense_CL_6.RAST.CDS.160 and Clostridium_culturomicsense_CL_6.RAST.CDS.158 | -

Genes: Clostridium_culturomicsense_CL_6.RAST.CDS.864, Clostridium_culturomicsense_CL_6.RAST.CDS.861, Clostridium_culturomicsense_CL_6.RAST.CDS.160, Clostridium_culturomicsense_CL_6.RAST.CDS.158, Clostridium_culturomicsense_CL_6.RAST.CDS.957, Clostridium_culturomicsense_CL_6.RAST.CDS.956